EcuniculiGBM1 (maureencarey/paradigm), a genome-scale metabolic model of an organism or community that the file does not name: subsystems with one or two reactions
The model file names no subsystems; reactions are grouped by the subsystem or pathway that their identifiers have in BiGG, VMH, KEGG or MetaCyc, so a group may be only a fragment of its pathway.

Lipopolysaccharide Biosynthesis / Recycling
1. D-glycero-D-manno-hepose 1-phosphate adenyltransferase (GMHEPAT), EC 2.7.7.70
   ATP + D-Glycero-D-manno-heptose 1-phosphate + H+ => ADP-D-glycero-D-manno-heptose + Diphosphate  (cytosol)
   Genes: ECU11_0870-t26_1-p1
2. D-glycero-D-manno-heptose 7-phosphate kinase (GMHEPK)
   ATP + D-Glycero-D-manno-heptose 7-phosphate => ADP + D-Glycero-D-manno-heptose 1,7-bisphosphate + H+  (cytosol)
   Genes: ECU11_0870-t26_1-p1

Biomass and maintenance functions
1. Nucleoside-triphosphatase (ATP) (NTP1), EC 3.6.4.11, 3.6.3.27, 3.6.4.2, 3.6.3.15, 3.6.4.4, 3.6.3.12, 3.6.3.20, 3.6.4.9, 3.6.3.25, 3.6.3.28, 3.6.3.22, 3.6.3.5, 3.6.3.37, 3.6.3.50, 3.6.3.51, 3.6.3.6, 3.6.3.7, 3.6.4.12, 3.6.3.46, 3.6.4.3, 3.6.4.6, 3.6.3.1, 3.6.3.9, 3.6.3.19, 3.6.3.39, 3.6.3.54, 3.6.4.10, 3.6.1.3, 3.6.4.8, 3.6.3.38, 3.6.3.26, 3.6.3.3, 3.6.3.2, 3.6.3.23, 3.6.3.21, 3.6.3.29, 3.6.3.42, 3.6.3.17, 3.6.3.40, 3.6.3.32, 3.6.3.43, 3.6.3.47, 3.6.3.30, 3.6.3.31, 3.6.3.44, 3.6.3.4, 3.6.1.8, 3.6.3.48, 3.6.3.53, 3.6.4.1, 3.6.3.8, 3.6.4.5, 3.6.3.18, 3.6.3.24, 3.6.1.5, 3.6.3.36, 3.6.3.14, 3.6.3.34, 3.6.3.41, 3.6.3.35, 3.6.4.7, 3.6.3.33, 3.6.3.52, 3.6.4.13, 3.6.3.10, 3.6.3.11, 3.6.3.16, 3.6.1.15, 3.6.3.49
   ATP + H2O => ADP + H+ + Phosphate  (cytosol)
   Genes: ECU01_1230-t26_1-p1 or ECU03_0520-t26_1-p1 or ECU11_0540-t26_1-p1
2. ATP maintenance requirement (ATPM), EC 3.6.4.11, 3.6.3.27, 3.6.4.2, 3.6.3.15, 3.6.4.4, 3.6.3.12, 3.6.3.20, 3.6.4.9, 3.6.3.25, 3.6.3.28, 3.6.3.22, 3.6.3.5, 3.6.3.37, 3.6.3.50, 3.6.3.51, 3.6.3.6, 3.6.3.7, 3.6.4.12, 3.6.3.46, 3.6.4.3, 3.6.4.6, 3.6.3.1, 3.6.3.9, 3.6.3.19, 3.6.3.39, 3.6.3.54, 3.6.4.10, 3.6.1.3, 3.6.4.8, 3.6.3.38, 3.6.3.26, 3.6.3.3, 3.6.3.2, 3.6.3.23, 3.6.3.21, 3.6.3.29, 3.6.3.42, 3.6.3.17, 3.6.3.40, 3.6.3.32, 3.6.3.43, 3.6.3.47, 3.6.3.30, 3.6.3.31, 3.6.3.44, 3.6.3.4, 3.6.1.8, 3.6.3.48, 3.6.3.53, 3.6.4.1, 3.6.3.8, 3.6.4.5, 3.6.3.18, 3.6.3.24, 3.6.1.5, 3.6.3.36, 3.6.3.14, 3.6.3.34, 3.6.3.41, 3.6.3.35, 3.6.4.7, 3.6.3.33, 3.6.3.52, 3.6.4.13, 3.6.3.10, 3.6.3.11, 3.6.3.16, 3.6.1.15, 3.6.3.49
   ATP + H2O => ADP + H+ + Phosphate  (cytosol)

Aminosugars metabolism
1. N acetylglucosamine 6 phosphate synthase (ACGAM6PS), EC 2.3.1.4
   Acetyl-CoA + D-Glucosamine 6-phosphate => N-Acetyl-D-glucosamine 6-phosphate + CoA + H+  (cytosol)
   Genes: ECU07_1760-t26_1-p1
2. Phosphoacetylglucosamine mutase (ACGAMPM), EC 5.4.2.3
   N-Acetyl-D-glucosamine 6-phosphate => N-Acetyl-D-glucosamine 1-phosphate  (cytosol)
   Genes: ECU01_0650-t26_1-p1

Sterol Biosynthesis
1. Hydroxymethylglutaryl CoA reductase (HMGCOAR), EC 1.1.1.34
   CoA + R Mevalonate + 2 NADP+ => 2 H+ + Hydroxymethylglutaryl CoA + 2 NADPH  (cytosol)
   Genes: ECU10_1720-t26_1-p1
2. Diphosphomevalonate decarboxylase (DPMVD), EC 4.1.1.33
   R 5 Diphosphomevalonate + ATP => ADP + CO2 + Isopentenyl diphosphate + Phosphate  (cytosol)
   Genes: ECU06_0490-t26_1-p1

Teichoic acid biosynthesis
1. Glycerol-3-phosphate cytidylyltransferase (G3PCT), EC 2.7.7.39
   CTP + Glycerol 3-phosphate + H+ => CDPglycerol + Diphosphate  (cytosol)
   Genes: ECU10_1590-t26_1-p1 or ECU11_0870-t26_1-p1

iron metabolism
1. Iron transporter (FEex)
   Iron [extracellular space] => Iron [periplasm]
   Genes: ECU03_0240-t26_1-p1

Gluconeogenesis
1. Pyruvate dehydrogenase (lipoamide) (PDHa), EC 1.2.4.1
   H+ + Lipoamide + Pyruvate => S-Acetyldihydrolipoamide + CO2  (cytosol)
   Genes: ECU04_1160-t26_1-p1

ATP-driven transport
1. L-arginine transport via ABC system (ARGabc), EC 3.6.3.21
   L-Arginine [extracellular space] + ATP [cytosol] + H2O [cytosol] => ADP [cytosol] + L-Arginine [cytosol] + H+ [cytosol] + Phosphate [cytosol]
   Genes: ECU10_1520-t26_1-p1
2. L-lysine transport via ABC system (LYSabc), EC 3.6.3.21
   ATP [cytosol] + H2O [cytosol] + L-Lysine [extracellular space] => ADP [cytosol] + H+ [cytosol] + L-Lysine [cytosol] + Phosphate [cytosol]

Glutathione metabolism
1. Glutathione hydralase (periplasmic) (GTHRDH_syn), EC 3.4.19.13
   Reduced glutathione + H2O => Cys Gly + L-Glutamate  (cytosol)
   Genes: ECU05_1240-t26_1-p1
2. Glutathione peridoxase (GTHPi), EC 1.11.1.9
   2 Reduced glutathione + Hydrogen peroxide => Oxidized glutathione + 2 H2O  (cytosol)
   Genes: ECU02_0440-t26_1-p1

N-Glycan biosynthesis
1. Trans,trans,cis-geranylgeranyl diphosphate synthase (FT), EC 2.5.1.-
   Farnesyl diphosphate + Isopentenyl diphosphate => Diphosphate + Trans,trans,cis-Geranylgeranyl diphosphate  (cytosol)
   Genes: ECU09_1870-t26_1-p1
2. Dolichyl-phosphate beta-D-mannosyltransferase (DOLPMT)
   Dolichol phosphate C15H27O4P + GDP-D-mannose => Dolichyl phosphate D mannose + GDP  (cytosol)
   Genes: ECU04_1060-t26_1-p1

Drug metabolism - other enzymes
1. Cytochrome P-450 reductase, cytosol (CYTP450R), EC 1.6.2.4
   Oxidized flavoprotein (cytochrome P-450) + H+ + NADPH => Reduced flavoprotein (cytochrome P-450) + NADP+  (cytosol)
   Genes: ECU05_0240-t26_1-p1

Benzoate degradation
1. 3-oxoadipyl-CoA thiolase (3OXCOAT), EC 2.3.1.174, 2.3.1.16
   CoA + 3-Oxoadipyl-CoA => Acetyl-CoA + Succinyl-CoA  (cytosol)
   Genes: ECU06_0940-t26_1-p1

Pyruvate metabolism
1. Acetyl-CoA synthetase (ACS), EC 6.2.1.1
   Acetate + ATP + CoA => Acetyl-CoA + AMP + Diphosphate  (cytosol)
   Genes: ECU05_0310-t26_1-p1
2. L LACD (L_LACD)
   2 Ferricytochrome c + L-Lactate => 2 Ferrocytochrome c C42H53FeN8O6S2 + Pyruvate  (cytosol)

ROS Detoxification
1. Superoxide dismutase (SPODM), EC 1.15.1.1
   2 H+ + 2 Superoxide anion => Hydrogen peroxide + O2  (cytosol)
   Genes: ECU11_1080-t26_1-p1

Cofactor and Prosthetic Group Metabolism
1. Hydrogen peroxide reductase (thioredoxin) (THIORDXi), EC 1.11.1.16
   Hydrogen peroxide + Reduced thioredoxin => 2 H2O + Oxidized thioredoxin  (cytosol)
   Genes: ECU03_1190-t26_1-p1

Pentose and glucuronate interconversions
1. Arabinose reductase (ARABR), EC 1.1.1.2, 1.1.1.21
   L-Arabinose + H+ + NADPH => L Arabinitol + NADP+  (cytosol)
   Genes: ECU01_0970-t26_1-p1

Riboflavin metabolism
1. 2 5 diamino 6 ribitylamino 4 3H  pyrimidinone 5  phosphate deaminase (DRTPPD)
   2 5 diamino 6 ribitylamino 4 3H pyrimidinone 5 phosphate + H2O + H+ => 5-Amino-6-(5'-phosphoribitylamino)uracil + Ammonium  (cytosol)
   Genes: ECU05_0680-t26_1-p1

Fatty acid biosynthesis
1. Fatty acid  CoA ligase  octadecynoate (FACOAL182)
   ATP + CoA + Octadecadienoate n C182 => AMP + Octadecynoyl CoA n C182CoA + Diphosphate  (cytosol)
   Genes: ECU10_0910-t26_1-p1

Cholesterol metabolism
1. Farnesyltranstransferase (FRTT), EC 2.5.1.29
   Farnesyl diphosphate + Isopentenyl diphosphate => Geranylgeranyl diphosphate + Diphosphate  (cytosol)
   Genes: ECU09_1870-t26_1-p1
2. Hydroxymethylglutaryl CoA synthase (HMGCOAS), EC 2.3.3.10
   CoA + H+ + Hydroxymethylglutaryl CoA => Acetoacetyl-CoA + Acetyl-CoA + H2O  (cytosol)
   Genes: ECU10_0510-t26_1-p1

Xylose Metabolism
1. Xylose reductase (XYLR), EC 1.1.1.21, 1.1.1.307
   H+ + NADPH + D-Xylose => NADP+ + Xylitol  (cytosol)
   Genes: ECU01_0970-t26_1-p1

Amino sugar and nucleotide sugar metabolism
1. L-glutamine:D-fructose-6-phosphate isomerase (deaminating) (GF6PTA_1), EC 2.6.1.16
   Beta-D-Fructose 6-phosphate + L-Glutamine => D-Glucosamine 6-phosphate + L-Glutamate  (cytosol)
   Genes: ECU07_1280-t26_1-p1

Phosphate and sulfur
1. Sulfite reductase  NADPH2 (SULR_1), EC 1.8.1.2
   3 H2O + Hydrogen sulfide + 3 NADP+ => 4 H+ + 3 NADPH + Sulfite  (cytosol)
   Genes: ECU05_0240-t26_1-p1

Threonine and Lysine Metabolism
1. L-allo-threonine dehydrogenase (ATHRDHr), EC 1.1.1.381
   L-Allo-threonine + NADP+ => L-2-Amino-3-oxobutanoate + H+ + NADPH  (cytosol)
   Genes: ECU08_1150-t26_1-p1

Complex Alcohol Metabolism
1. Aldehyde dehydrogenase  2 methylbutanol  NADP (ALCD22yi), EC 1.1.1.2, 1.1.1.21
   2 methylbutyraldehyde + H+ + NADPH => 2 methyl 1 butanol + NADP+  (cytosol)
   Genes: ECU01_0970-t26_1-p1

Methionine Metabolism
1. Diphthine synthase (DIPS), EC 2.1.1.98
   S-Adenosyl-L-methionine + 2 3 Carboxy 3 aminopropyl L histidine => S-Adenosyl-L-homocysteine + 2 3 Carboxy 3 methylammonio propyl L histidine + H+  (cytosol)
   Genes: ECU11_1430-t26_1-p1
2. O succinylhomoserine lyase  H2S (SHSL2), EC 2.5.1.-, 2.5.1.48
   Hydrogen sulfide + O-Succinyl-L-homoserine => L-Homocysteine + Succinate  (cytosol)

Other Amino Acid Metabolism
1. Glycylpeptide N tetradecanoyltransferase (GLPT), EC 2.3.1.97
   Glycylpeptide + Tetradecanoyl-CoA (n-C14:0CoA) => CoA + N Tetradecanoylglycylpeptide  (cytosol)
   Genes: ECU03_1350-t26_1-p1
2. G glutamyltransferase (GTMLT), EC 2.3.2.2
   L-Alanine + Reduced glutathione => Cys Gly + 5 L Glutamyl L alanine  (cytosol)
   Genes: ECU05_1240-t26_1-p1

Purine metabolism
1. Nucleoside diphosphate kinase  ATPIDP (NDPK9), EC 2.7.4.6
   ATP + IDP => ADP + ITP  (cytosol)
   Genes: ECU06_1530-t26_1-p1

Phospholipid Metabolism
1. Phospholipase B  phosphatidylcholine   yeast specific (PLBPC_SC)
   H2O + 0.005 Phosphatidylcholine yeast specific => 0.02 Decanoate (n-C10:0) + 0.06 Dodecanoate (n-C12:0) + 0.5 Sn-Glycero-3-phosphocholine + H+ + 0.27 Hexadecanoate (n-C16:0) + 0.17 Hexadecenoate (n-C16:1) + 0.05 Octadecanoate (n-C18:0) + 0.24 Octadecenoate (n-C18:1) + 0.09 Octadecadienoate n C182 + 0.1 Tetradecanoate (n-C14:0)  (cytosol)
   Genes: ECU05_0070-t26_1-p1
2. Phospholipase D  yeast specific (PLD_SC)
   H2O + 0.01 Phosphatidylcholine yeast specific => Choline + H+ + 0.01 Phosphatidate yeast specific  (cytosol)
   Genes: ECU11_1180-t26_1-p1

Transport, Golgi Apparatus
1. UDPgalactose transport  Golgi apparatus (UDPGALt2g)
   UDPgalactose [cytosol] => UDPgalactose [compartment g]
   Genes: ECU04_0570-t26_1-p1

Polyprenyl Metabolism
1. Undecaprenyl-diphosphate synthase (UDPDPS)
   All trans Decaprenyl diphosphate + Isopentenyl diphosphate => Diphosphate + Undecaprenyl diphosphate  (cytosol)
   Genes: ECU09_1870-t26_1-p1
2. UDPDPS2
   (E,E,E,E,E,E,E,Z,Z) Decaprenyl diphosphate + Isopentenyl diphosphate => Diphosphate + Undecaprenyl diphosphate  (cytosol)
   Genes: ECU09_1870-t26_1-p1

Quinone Biosynthesis
1. HBZOPT6
   4-Hydroxybenzoate + All-trans-Octaprenyl diphosphate (5 repeating units) => 3 Hexaprenyl 4 hydroxybenzoate + Diphosphate  (cytosol)
   Genes: ECU08_1290-t26_1-p1

Glycine, serine and threonine metabolism
1. 2-Oxobutanoate dehydrogenase, cytosolic (OBDHc)
   2-Oxobutanoate + CoA + NAD+ => CO2 + NADH + Propanoyl-CoA  (cytosol)
   Genes: ECU09_1040-t26_1-p1

Nitrite metabolism
1. NTRARz
   Nitrate + Reduced thioredoxin => H2O + Nitrite + Oxidized thioredoxin  (cytosol)
   Genes: ECU03_1190-t26_1-p1

One carbon pool by folate
1. Folate reductase (FOLR2_1), EC 1.5.1.3
   Folate + H+ + NADPH => 7,8-Dihydrofolate + NADP+  (cytosol)
   Genes: ECU01_0180-t26_1-p1
2. Dihydrofolate reductase (NAD+) (DHFR2i), EC 1.5.1.3
   7,8-Dihydrofolate + H+ + NADH => NAD+ + 5,6,7,8-Tetrahydrofolate  (cytosol)
   Genes: ECU01_0180-t26_1-p1

Arginine and proline metabolism
1. Aminopeptidase (pro-gly) (AMPTASEPG)
   H2O + L-Prolinylglycine => Glycine + L-Proline  (cytosol)
   Genes: ECU10_1770i-t26_1-p1

Anaplerotic Reactions
1. Inorganic diphosphatase (PPA), EC 3.6.1.1
   H2O + Diphosphate => H+ + 2 Phosphate  (cytosol)
   Genes: ECU10_0340-t26_1-p1

Fatty Acid Degradation
1. Fatty acid  CoA ligase  tetradecanoate (FACOAL140)
   ATP + CoA + Tetradecanoate (n-C14:0) => AMP + Diphosphate + Tetradecanoyl-CoA (n-C14:0CoA)  (cytosol)
   Genes: ECU10_0910-t26_1-p1

Lipid Metabolism
1. 3-Methyl-2-oxopentanoate:lipoamide oxidoreductase(decarboxylating and acceptor-2-methylpropanoylating) (3M2OPLOXRD), EC 1.2.4.4
   (S)-3-Methyl-2-oxopentanoate + H+ + Lipoamide => S-(2-Methylbutanoyl)-dihydrolipoamide + CO2  (cytosol)
   Genes: ECU04_1160-t26_1-p1

Translation
1. Pseudouridylate synthase (PSUDS)
   2 H+ + Alpha-D-Ribose 5-phosphate + Uracil => H2O + Pseudouridine 5 phosphate C9H11N2O9P  (cytosol)
   Genes: ECU05_0680-t26_1-p1

Aromatic Compound degradation
1. Oxopimelylcoa:glutarylcoa acyltransferase (OGCOAAT), EC 2.3.1.16
   3-Oxopimeloyl-CoA + CoA => Acetyl-CoA + Glutaryl-CoA mitochondria + 5 H+  (cytosol)
   Genes: ECU06_0940-t26_1-p1

Alternate Carbon, Butanediol Metabolism
1. Acetoin dehydrogenase (ACTD2)
   R Acetoin + CoA + NAD+ => Acetaldehyde + Acetyl-CoA + H+ + NADH  (cytosol)
   Genes: (ECU04_1160-t26_1-p1 and ECU09_1040-t26_1-p1) or ECU03_1370-t26_1-p1

Amino acids and related molecules
1. Gamma glutamyltransferase (GGTAe2), EC 3.4.19.13
   Reduced glutathione + H2O => Cys Gly + L-Glutamate  (extracellular space)
   Genes: ECU05_1240-t26_1-p1

Phosphoglycerolipid metabolism
1. CDP-diacylglycerol synthase (18:1(9Z)/16:0) (CDPDAGS_OLE_PALM)
   CTP + H+ + 1-(9Z)-octadecenoyl,2-hexadecanoyl-sn-glycerol 3-phosphate => CDP-1-(11Z)-octadecenoyl,2-hexadecanoyl-sn-glycerol + Diphosphate  (cytosol)

Selenoamino acid metabolism
1. Selenite:ferredoxin oxidoreductase, cytosol (SELTORc), EC 1.8.7.1
   6 Reduced ferredoxin + Selenite => 6 Oxidized ferredoxin + 3 H2O + 6 H+ + Selenide  (cytosol)

ORN transport
1. Ornithine transport via ABC system (ORNabc), EC 3.6.3.21
   ATP [cytosol] + H2O [cytosol] + Ornithine [extracellular space] => ADP [cytosol] + H+ [cytosol] + Ornithine [cytosol] + Phosphate [cytosol]

Redox Metabolism
1. CYTBD2
   2 H+ [cytosol] + Menaquinol 8 [cytosol] + 0.5 O2 [cytosol] => H2O [cytosol] + 2 H+ [extracellular space] + Menaquinone 8 [cytosol]

Pyruvate metabolism;Glyoxylate metabolism
1. (FeFe)-hydrogenase, cytoplasm (HYDA), EC 1.12.7.2, 1.12.99.-
   2 Reduced ferredoxin => 2 Oxidized ferredoxin + Hydrogen + 2 H+  (cytosol)

Glycolysis/Gluconeogensis/Butanoate metabolism
1. Acetolactate synthase (step 1) (ACLSa)
   H+ + Pyruvate + Thiamine diphosphate => 2-(alpha-Hydroxyethyl)thiamine diphosphate + CO2  (cytosol)

Pyruvate Met
1. Acylphosphatase (2) (ACYP_2), EC 3.6.1.7
   Acetyl phosphate + H2O => Acetate + H+ + Phosphate  (cytosol)

Glyoxylate Metabolism
1. Glycolate dehydrogenase (NADP) (GLYCLTDy), EC 1.1.1.79
   Glyoxylate + H+ + NADPH => Glycolate + NADP+  (cytosol)
2. Glycolate dehydrogenase (NAD) (GLYCLTDx), EC 1.1.1.79, 1.1.1.29, 1.1.1.26
   Glyoxylate + H+ + NADH => Glycolate + NAD+  (cytosol)

TCA cycle
1. Pyruvate carboxylase (PC), EC 6.4.1.1
   ATP + Bicarbonate + Pyruvate => ADP + H+ + Oxaloacetate + Phosphate  (cytosol)

Amino acid metabolism: Valine, Leucine and Isoleucine biosynthesis
1. D-erythro-3-methylmalate: NAD oxidoreductase (ERTHMMOR)
   NAD+ + D-erythro-3-Methylmalate => 2-Oxobutanoate + CO2 + NADH  (cytosol)

Phenylalanine, tyrosine and tryptophan biosynthesis
1. Anthranilate synthase 2 (ANS2), EC 4.1.3.27
   Chorismate + Ammonium => Anthranilate + H2O + H+ + Pyruvate  (cytosol)

Nitrogen metabolism
1. Glycine cleavage system, cytosol (GLYCL_2), EC 2.1.2.10, 1.8.1.4, 1.4.4.2
   CO2 + 5,10-Methylenetetrahydrofolate + NADH + Ammonium => Glycine + NAD+ + 5,6,7,8-Tetrahydrofolate  (cytosol)

Histidine metabolism
1. Phosphoribosylpyrophosphate synthetase (PRPPS), EC 2.7.6.1
   ATP + Alpha-D-Ribose 5-phosphate => AMP + H+ + 5-Phospho-alpha-D-ribose 1-diphosphate  (cytosol)

Butanoate metabolism
1. HCO3 equilibration reaction (HCO3E), EC 4.2.1.1
   CO2 + H2O => H+ + Bicarbonate  (cytosol)

Calvin cycle/Pentose phosphate pathway
1. Phosphoribulokinase (PRUK), EC 2.7.1.19
   ATP + D-Ribulose 5-phosphate => ADP + H+ + D-Ribulose 1,5-bisphosphate  (cytosol)
2. Phosphoketolase (fructose-6-phosphate utilizing) (PKETF)
   D-Fructose 6-phosphate + Phosphate => Acetyl phosphate + D-Erythrose 4-phosphate + H2O  (cytosol)

Carbohydrates and related molecules
1. FORAMD, EC 3.5.1.49
   Formamide + H2O => Formate + Ammonium  (cytosol)

Secondary transporters
1. HMR 3951 (HMR_3951)
   Sodium [cytosol] + Sulfite [cytosol] => Sodium [extracellular space] + Sulfite [extracellular space]

Amino acid metabolism: Histidine metabolism
1. Histidine degradation to glu l (HISD_c)
   3 H2O + L-Histidine => Formamide + L-Glutamate + Ammonium  (cytosol)